ZS_bin_21_pep (JianfengLiu1/Biohydrogen_GEMs_iMeta): Glycine and Serine Metabolism
Organism: an organism or community that the file does not name
9 reactions and 5 genes.
The model file names no subsystems; reactions are grouped by the subsystem or pathway that their identifiers have in BiGG, VMH, KEGG or MetaCyc, so a group may be only a fragment of its pathway.

reaction | equation | compartment | EC | gene rule | PMID
SERD_D: D-serine deaminase | D-Serine -> Ammonium + Pyruvate | cytosol | 4.3.1.18 | ZS_bin_21_GM000243 | -
AGTi: Alanine glyoxylate aminotransferase  irreversible | L-Alanine + Glyoxylate <-> Glycine + Pyruvate | cytosol | 2.6.1.44 | - | -
GHMT2r: Glycine hydroxymethyltransferase, reversible | L-Serine + 5,6,7,8-Tetrahydrofolate <-> Glycine + H2O + 5,10-Methylenetetrahydrofolate | cytosol | 2.1.2.1 | ZS_bin_21_GM000921 | -
THRD: L-threonine dehydrogenase | NAD+ + L-Threonine -> L-2-Amino-3-oxobutanoate + H+ + NADH | cytosol | 1.1.1.103 | ZS_bin_21_GM000088 | -
PGCD: Phosphoglycerate dehydrogenase | 3-Phospho-D-glycerate + NAD+ -> 3-Phosphohydroxypyruvate + H+ + NADH | cytosol | 1.1.1.95 | - | -
PSERT: Phosphoserine transaminase | 3-Phosphohydroxypyruvate + L-Glutamate -> O-Phospho-L-serine + 2-Oxoglutarate | cytosol | 2.6.1.52 | - | -
PSP_L: Phosphoserine phosphatase (L-serine) | H2O + O-Phospho-L-serine -> Phosphate + L-Serine | cytosol | 3.1.3.3 | ZS_bin_21_GM000332 or ZS_bin_21_GM000453 | -
HSDxi: Homoserine dehydrogenase  NADH   irreversible | L-Aspartate 4-semialdehyde + H+ + NADH <-> L-Homoserine + NAD+ | cytosol | 1.1.1.3 | - | -
GLYCK2: Glycerate kinase | ATP + (R)-Glycerate -> D-Glycerate 2-phosphate + ADP + H+ | cytosol | 2.7.1.165, 2.7.1.31 | - | -